Glutamate metabolism in Escherichia coli 900105 10e
Subsystem of AGORA2 Escherichia coli 900105 10e, a genome-scale metabolic model of Escherichia coli 900105 10e, version 2.01. It holds 13 reactions and 21 genes.

1. D-Glutamate hydro-lyase (cyclizing)
   D-Glutamate <=> 5-Oxo-D-proline + H2O  (cytosol)
   Genes: EC900105_RS02410

2. glutamate racemase, EC 5.1.1.3
   D-Glutamate <=> L-glutamate  (cytosol)
   Genes: 869695.4.1594.peg

3. 4-aminobutyrate transaminase, EC 2.6.1.19
   4-Aminobutanoate + 2-Oxoglutarate <=> L-glutamate + Succinic semialdehyde  (cytosol)
   Genes: EC900105_RS10440 or EC900105_RS12070

4. L-Alanine Transaminase, EC 2.6.1.2
   2-Oxoglutarate + L-alanine <=> L-glutamate + Pyruvate  (cytosol)
   Genes: 869695.4.5702.peg

5. ATP:L-glutamate 1-phosphotransferase
   ATP + L-glutamate + H+ <=> ADP + L-Glutamyl 1-phosphate  (cytosol)
   Genes: EC900105_RS13465 or WP_000111269.1

6. Glutamine Synthetase, EC 6.3.1.2
   ATP + L-glutamate + Ammonium => ADP + L-glutamine + H+ + phosphate  (cytosol)
   Genes: 869695.4.1976_18.peg

7. glutaminase, EC 1.4.1.13, 1.4.7.1, 3.5.1.2, 3.5.1.38, 4.3.3.6, 6.3.4.2, 6.3.5.2, 6.3.5.4, 6.3.5.5
   L-glutamine + H2O => L-glutamate + Ammonium  (cytosol)
   Genes: 869695.4.357.peg or 869695.4.5144.peg

8. Glutamate Decarboxylase, EC 4.1.1.15
   L-glutamate + H+ => 4-Aminobutanoate + CO2  (cytosol)
   Genes: (EC900105_RS16375 or EC900105_RS24125) or (WP_001295380.1 or WP_000978647.1)

9. glutamate dehydrogenase (NADP), EC 1.4.1.4
   L-glutamate + H2O + NADP+ <=> 2-Oxoglutarate + H+ + NADPH + Ammonium  (cytosol)
   Genes: 869695.4.4348_8.peg

10. L-Glutamate:NADP+ oxidoreductase (transaminating), EC 1.4.1.13
   2 L-glutamate + NADP+ <=> 2-Oxoglutarate + L-glutamine + H+ + NADPH  (cytosol)
   Genes: (EC900105_RS02470 or EC900105_RS14955) and EC900105_RS14950

11. glutamate synthase (NADH2), EC 1.4.1.13
   2-Oxoglutarate + L-glutamine + H+ + NADH => 2 L-glutamate + NAD+  (cytosol)
   Genes: 869695.4.2419_2.peg or 869695.4.2420_1.peg

12. 1-pyrroline-5-carboxylate dehydrogenase, EC 1.5.1.12
   1-Pyrroline-5-carboxylate + 2 H2O + NAD+ => L-glutamate + H+ + NADH  (cytosol)
   Genes: EC900105_RS11735

13. 1-pyrroline-5-carboxylate dehydrogenase, EC 1.5.1.12
   L-Glutamate 5-semialdehyde + H2O + NAD+ => L-glutamate + 2 H+ + NADH  (cytosol)
   Genes: EC900105_RS11735

Genes: EC900105_RS10440, EC900105_RS12070, 869695.4.5702.peg, EC900105_RS13465, WP_000111269.1, 869695.4.1976_18.peg, EC900105_RS16375, EC900105_RS24125, WP_001295380.1, WP_000978647.1, 869695.4.4348_8.peg, EC900105_RS02410, 869695.4.357.peg, 869695.4.5144.peg, EC900105_RS02470, EC900105_RS14955, EC900105_RS14950, 869695.4.1594.peg, 869695.4.2419_2.peg, 869695.4.2420_1.peg, EC900105_RS11735